Path2Models BMID000000142204: Glyoxylate and dicarboxylate metabolism
Organism: Streptomyces venezuelae (strain ATCC 10712 / CBS 650.69 / DSM 40230 / JCM 4526 / NBRC 13096 / PD 04745)
26 reactions and 47 genes.
The model assigns no subsystems; reactions are grouped by the KEGG pathway of their KEGG reaction, so a group may be only a fragment of its pathway. Arrows are two-way because the pipeline did not curate directions.

1. isocitrate hydro-lyase (cis-aconitate-forming), EC 4.2.1.3
   H2O + cis-aconitate(3-) <-> isocitrate(3-)  (intracellular)
   Genes: SVEN_5812

2. isocitrate glyoxylate-lyase (succinate-forming), EC 4.1.3.1
   isocitrate(3-) <-> succinate(2-) + glyoxylate  (intracellular)
   Genes: SVEN_5569

3. acetyl-CoA:glyoxylate C-acetyltransferase (thioester-hydrolysing, carboxymethyl-forming), EC 2.3.3.9, 4.1.3.2
   H2O + acetyl-CoA(4-) + glyoxylate <-> H(+) + CoA + (S)-malate  (intracellular)
   Genes: SVEN_5568 or SVEN_6102

4. (S)-malate:NAD+ oxidoreductase, EC 1.1.1.299, 1.1.1.37, 1.1.1.38
   H(+) + NADH(2-) + oxaloacetate <-> NAD(+) + (S)-malate  (intracellular)
   Genes: SVEN_4498

5. (R)-Glycerate:NAD+ oxidoreductase, EC 1.1.1.-, 1.1.1.60
   H(+) + NADH(2-) + 2-hydroxy-3-oxopropanoate <-> D-glycerate + NAD(+)  (intracellular)
   Genes: SVEN_6087

6. ATP:(R)-glycerate 3-phosphotransferase, EC 2.7.1.31
   H(+) + 3-phospho-D-glycerate + ADP <-> D-glycerate + ATP  (intracellular)
   Genes: SVEN_6292

7. (R)-Glycerate:NADP+ oxidoreductase, EC 1.1.1.60
   H(+) + 2-hydroxy-3-oxopropanoate + NADPH <-> D-glycerate + NADP(+)  (intracellular)
   Genes: SVEN_6087

8. ethylmalonyl-CoA:NADP+ oxidoreductase (decarboxylating), EC 1.3.1.85
   CO(2) + crotonoyl-CoA(4-) + NADPH <-> (2S)-ethylmalonyl-CoA + NADP(+)  (intracellular)
   Genes: SVEN_6307

9. (2S)-ethylmalonyl-CoA epimerase, EC 5.1.99.1
   (2S)-ethylmalonyl-CoA <-> (S)-ethylmalonyl-CoA  (intracellular)
   Genes: SVEN_5049

10. (2R)-ethylmalonyl-CoA CoA-carbonylmutase
   (S)-ethylmalonyl-CoA <-> methylsuccinyl-CoA  (intracellular)
   Genes: SVEN_6306

11. glycine synthase, EC 1.4.4.2, 1.8.1.4, 2.1.2.10
   glycine + (6S)-5,6,7,8-tetrahydrofolate + NAD(+) <-> NADH(2-) + CO(2) + NH4(+) + (6R)-5,10-methylenetetrahydrofolate  (intracellular)
   Genes: SVEN_5145 or SVEN_5146

12. glyoxylate carboxy-lyase (dimerizing; tartronate-semialdehyde-forming), EC 4.1.1.47
   H(+) + 2 glyoxylate <-> CO(2) + 2-hydroxy-3-oxopropanoate  (intracellular)
   Genes: SVEN_6082

13. hydroxypyruvate aldose-ketose-isomerase, EC 5.3.1.22
   3-hydroxypyruvate <-> 2-hydroxy-3-oxopropanoate  (intracellular)
   Genes: SVEN_6088

14. 5,10-Methylenetetrahydrofolate:glycine hydroxymethyltransferase, EC 2.1.2.1
   (6R)-5,10-methylenetetrahydrofolate + H2O + glycine <-> L-serine + (6S)-5,6,7,8-tetrahydrofolate  (intracellular)
   Genes: SVEN_4511 or SVEN_5016 or SVEN_5144 or SVEN_5146

15. L-Serine:glyoxylate aminotransferase, EC 2.6.1.45
   L-serine + glyoxylate <-> glycine + 3-hydroxypyruvate  (intracellular)
   Genes: SVEN_4511 or SVEN_5016 or SVEN_5144

16. 10-Formyltetrahydrofolate amidohydrolase, EC 3.5.1.10
   H2O + 10-formyltetrahydrofolate(2-) <-> H(+) + formate + (6S)-5,6,7,8-tetrahydrofolate  (intracellular)
   Genes: SVEN_4227

17. L-Glutamate:ammonia ligase (ADP-forming), EC 6.3.1.2
   H(+) + L-glutamine zwitterion + ADP + phosphate <-> NH4(+) + ATP + L-glutamate  (intracellular)
   Genes: SVEN_1205 or SVEN_1863 or SVEN_1874 or SVEN_1928 or SVEN_0203

18. 4-hydroxy-2-oxoglutarate glyoxylate-lyase (pyruvate-forming), EC 4.1.1.3, 4.1.2.14, 4.1.3.16
   pyruvate + glyoxylate <-> 4-hydroxy-2-oxoglutarate(2-)  (intracellular)
   Genes: SVEN_1992

19. citrate hydro-lyase (cis-aconitate-forming), EC 4.2.1.3, 4.2.1.4
   H2O + cis-aconitate(3-) <-> citrate  (intracellular)
   Genes: SVEN_5812

20. acetyl-CoA:oxaloacetate C-acetyltransferase (thioester-hydrolysing), EC 2.3.3.1, 2.3.3.3, 4.1.3.7
   H2O + acetyl-CoA(4-) + oxaloacetate <-> H(+) + CoA + citrate  (intracellular)
   Genes: SVEN_2535 or SVEN_4205 or SVEN_5584 or SVEN_1686 or SVEN_6305

21. Acetyl-CoA:acetyl-CoA C-acetyltransferase, EC 2.3.1.16, 2.3.1.9
   CoA + acetoacetyl-CoA(4-) <-> 2 acetyl-CoA(4-)  (intracellular)
   Genes: SVEN_0276 or SVEN_1664 or SVEN_2046 or SVEN_2833 or SVEN_5050 or SVEN_6412

22. (R)-Methylmalonyl-CoA CoA-carbonylmutase, EC 5.4.99.2
   succinyl-CoA(5-) <-> (R)-methylmalonyl-CoA(5-)  (intracellular)
   Genes: SVEN_4477 or SVEN_4543 or SVEN_5069 or SVEN_6577 or SVEN_6578

23. Methylmalonyl-CoA epimerase, EC 5.1.99.1
   (R)-methylmalonyl-CoA(5-) <-> (S)-methylmalonyl-CoA(5-)  (intracellular)
   Genes: SVEN_5049

24. Propanoyl-CoA:carbon-dioxide ligase (ADP-forming), EC 6.4.1.3
   H(+) + (S)-methylmalonyl-CoA(5-) + ADP + phosphate <-> ATP + bicarbonate + propionyl-CoA(4-)  (intracellular)
   Genes: SVEN_4194 or SVEN_4598

25. 2-Phosphoglycolate phosphohydrolase, EC 3.1.3.18
   H2O + 2-phosphonatoglycolate(3-) <-> glycolate + phosphate  (intracellular)
   Genes: SVEN_4135

26. hydrogen-peroxide:hydrogen-peroxide oxidoreductase, EC 1.11.1.21, 1.11.1.6
   2 H2O + dioxygen <-> 2 hydrogen peroxide  (intracellular)
   Genes: SVEN_0140 or SVEN_4860 or SVEN_6086 or SVEN_7254

Genes: SVEN_5812, SVEN_2535, SVEN_4205, SVEN_5584, SVEN_1686, SVEN_6305, SVEN_4498, SVEN_0276, SVEN_1664, SVEN_2046, SVEN_2833, SVEN_5050, SVEN_6412, SVEN_1205, SVEN_1863, SVEN_1874, SVEN_1928, SVEN_0203, SVEN_6292, SVEN_4511, SVEN_5016, SVEN_5144, SVEN_5146, SVEN_4477, SVEN_4543, SVEN_5069, SVEN_6577, SVEN_6578, SVEN_5049, SVEN_4194, SVEN_4598, SVEN_5568, SVEN_6102, SVEN_6088, SVEN_1992, SVEN_5569, SVEN_4227, SVEN_6087, SVEN_6082, SVEN_4135, SVEN_6307, SVEN_6306, SVEN_5145, SVEN_0140, SVEN_4860, SVEN_6086, SVEN_7254